Fatty acid synthesis in Helicobacter pylori UM054
Subsystem of AGORA2 Helicobacter pylori UM054, a genome-scale metabolic model of Helicobacter pylori UM054, version 2.01. It holds 99 reactions and 6 genes.
Reactions are grouped by the subsystem they have in other AGORA2 strains.

1. 2-methylpropionyl-ACPmalonyl-[acyl-carrier-protein] C-acyltransferase (decarboxylating), EC 2.3.1.41
   2-methylpropionyl-ACP,isobutyryl-ACP + H+ + Malonyl-[acyl-carrier protein] -> 4-methyl-3-oxo-pentanoyl-ACP + acyl carrier protein + CO2  (cytoplasm)
   Genes: H265_RS0107020 and H265_RS0106030

2. 4-methyl-3-oxo-pentanoyl-ACPNADP+ oxidoreductase, EC 1.1.1.100
   4-methyl-3-oxo-pentanoyl-ACP + H+ + NADPH <-> 4-methyl-3-hydroxy-pentanoyl-ACP + NADP+  (cytoplasm)
   Genes: H265_RS0106020 or H265_RS0102520

3. 3-methylbutanoyl-ACPmalonyl-[acyl-carrier-protein] C-acyltransferase (decarboxylating), EC 2.3.1.41
   3-methylbutanoyl-ACP,isovaleryl-ACP + H+ + Malonyl-[acyl-carrier protein] -> 5-methyl-3-oxo-hexanoyl-ACP + acyl carrier protein + CO2  (cytoplasm)
   Genes: H265_RS0107020 and H265_RS0106030

4. 5-methyl-3-oxo-hexanoyl-ACPNADP+ oxidoreductase, EC 1.1.1.100
   5-methyl-3-oxo-hexanoyl-ACP + H+ + NADPH <-> 5-methyl-3-hydroxy-hexanoyl-ACP + NADP+  (cytoplasm)
   Genes: H265_RS0102520 or H265_RS0106020

5. 5-methyl-3-hydroxy-hexanoyl-ACP hydro-lyase, EC 4.2.1.59
   5-methyl-3-hydroxy-hexanoyl-ACP -> 5-methyl-trans-hex-2-enoyl-ACP + H2O  (cytoplasm)

6. 5-methyl-trans-hex-2-enoyl-ACPNAD+ oxidoreductase (A-specific), EC 1.3.1.9
   5-methyl-trans-hex-2-enoyl-ACP + H+ + NADH -> 5-methyl-hexanoyl-ACP + NAD+  (cytoplasm)
   Genes: H265_RS0107055

7. 5-methyl-hexanoyl-ACPmalonyl-[acyl-carrier-protein] C-acyltransferase (decarboxylating), EC 2.3.1.41
   5-methyl-hexanoyl-ACP + H+ + Malonyl-[acyl-carrier protein] -> 7-methyl-3-oxo-octanoyl-ACP + acyl carrier protein + CO2  (cytoplasm)
   Genes: H265_RS0106030 and H265_RS0107020

8. 7-methyl-3-oxo-octanoyl-ACPNADP+ oxidoreductase, EC 1.1.1.100
   7-methyl-3-oxo-octanoyl-ACP + H+ + NADPH <-> 7-methyl-3-hydroxy-octanoyl-ACP + NADP+  (cytoplasm)
   Genes: H265_RS0106020 or H265_RS0102520

9. 7-methyl-3-hydroxy-octanoyl-ACP hydro-lyase, EC 4.2.1.59
   7-methyl-3-hydroxy-octanoyl-ACP -> 7-methyl-trans-oct-2-enoyl-ACP + H2O  (cytoplasm)

10. 7-methyl-trans-oct-2-enoyl-ACPNAD+ oxidoreductase (A-specific), EC 1.3.1.9
   7-methyl-trans-oct-2-enoyl-ACP + H+ + NADH -> 7-methyl-octanoyl-ACP + NAD+  (cytoplasm)
   Genes: H265_RS0107055

11. 7-methyl-octanoyl-ACPmalonyl-[acyl-carrier-protein] C-acyltransferase (decarboxylating), EC 2.3.1.41
   7-methyl-octanoyl-ACP + H+ + Malonyl-[acyl-carrier protein] -> 9-methyl-3-oxo-decanoyl-ACP + acyl carrier protein + CO2  (cytoplasm)
   Genes: H265_RS0107020 and H265_RS0106030

12. 9-methyl-3-oxo-decanoyl-ACPNADP+ oxidoreductase, EC 1.1.1.100
   9-methyl-3-oxo-decanoyl-ACP + H+ + NADPH <-> 9-methyl-3-hydroxy-decanoyl-ACP + NADP+  (cytoplasm)
   Genes: H265_RS0102520 or H265_RS0106020

13. 9-methyl-3-hydroxy-decanoyl-ACP hydro-lyase, EC 4.2.1.59
   9-methyl-3-hydroxy-decanoyl-ACP -> 9-methyl-trans-dec-2-enoyl-ACP + H2O  (cytoplasm)

14. 9-methyl-trans-dec-2-enoyl-ACPNAD+ oxidoreductase (A-specific), EC 1.3.1.9
   9-methyl-trans-dec-2-enoyl-ACP + H+ + NADH -> 9-methyl-decanoyl-ACP + NAD+  (cytoplasm)
   Genes: H265_RS0107055

15. 9-methyl-decanoyl-ACPmalonyl-[acyl-carrier-protein] C-acyltransferase (decarboxylating), EC 2.3.1.41
   9-methyl-decanoyl-ACP + H+ + Malonyl-[acyl-carrier protein] -> 11-methyl-3-oxo-dodecanoyl-ACP + acyl carrier protein + CO2  (cytoplasm)
   Genes: H265_RS0106030 and H265_RS0107020

16. 11-methyl-3-oxo-dodecanoyl-ACPNADP+ oxidoreductase, EC 1.1.1.100
   11-methyl-3-oxo-dodecanoyl-ACP + H+ + NADPH <-> 11-methyl-3-hydroxy-dodecanoyl-ACP + NADP+  (cytoplasm)
   Genes: H265_RS0106020 or H265_RS0102520

17. 11-methyl-3-hydroxy-dodecanoyl-ACP hydro-lyase, EC 4.2.1.59
   11-methyl-3-hydroxy-dodecanoyl-ACP -> 11-methyl-trans-dodec-2-enoyl-ACP + H2O  (cytoplasm)

18. 11-methyl-trans-dodec-2-enoyl-ACPNAD+ oxidoreductase (A-specific), EC 1.3.1.9
   11-methyl-trans-dodec-2-enoyl-ACP + H+ + NADH -> 11-methyl-dodecanoyl-ACP + NAD+  (cytoplasm)
   Genes: H265_RS0107055

19. 11-methyl-dodecanoyl-ACPmalonyl-[acyl-carrier-protein] C-acyltransferase (decarboxylating), EC 2.3.1.41
   11-methyl-dodecanoyl-ACP + H+ + Malonyl-[acyl-carrier protein] -> 13-methyl-3-oxo-tetra-decanoyl-ACP + acyl carrier protein + CO2  (cytoplasm)
   Genes: H265_RS0107020 and H265_RS0106030

20. 13-methyl-3-oxo-tetra-decanoyl-ACPNADP+ oxidoreductase, EC 1.1.1.100
   13-methyl-3-oxo-tetra-decanoyl-ACP + H+ + NADPH <-> 13-methyl-3-hydroxy-tetra-decanoyl-ACP + NADP+  (cytoplasm)
   Genes: H265_RS0102520 or H265_RS0106020

21. 13-methyl-3-hydroxy-tetra-decanoyl-ACP hydro-lyase, EC 4.2.1.59
   13-methyl-3-hydroxy-tetra-decanoyl-ACP -> 13-methyl-trans-tetra-dec-2-enoyl-ACP + H2O  (cytoplasm)

22. 13-methyl-trans-tetra-dec-2-enoyl-ACPNAD+ oxidoreductase (A-specific), EC 1.3.1.9
   13-methyl-trans-tetra-dec-2-enoyl-ACP + H+ + NADH -> 13-methyl-tetra-decanoyl-ACP + NAD+  (cytoplasm)
   Genes: H265_RS0107055

23. 13-methyl-tetra-decanoyl-ACPmalonyl-[acyl-carrier-protein] C-acyltransferase (decarboxylating), EC 2.3.1.41
   13-methyl-tetra-decanoyl-ACP + H+ + Malonyl-[acyl-carrier protein] -> 15-methyl-3-oxo-hexa-decanoyl-ACP + acyl carrier protein + CO2  (cytoplasm)
   Genes: H265_RS0107020 and H265_RS0106030

24. 15-methyl-3-oxo-hexa-decanoyl-ACPNADP+ oxidoreductase, EC 1.1.1.100
   15-methyl-3-oxo-hexa-decanoyl-ACP + H+ + NADPH <-> 15-methyl-3-hydroxy-hexa-decanoyl-ACP + NADP+  (cytoplasm)
   Genes: H265_RS0102520 or H265_RS0106020

25. 15-methyl-3-hydroxy-hexa-decanoyl-ACP hydro-lyase, EC 4.2.1.59
   15-methyl-3-hydroxy-hexa-decanoyl-ACP -> 15-methyl-trans-hexa-dec-2-enoyl-ACP + H2O  (cytoplasm)

26. 15-methyl-trans-hexa-dec-2-enoyl-ACPNAD+ oxidoreductase (A-specific), EC 1.3.1.9
   15-methyl-trans-hexa-dec-2-enoyl-ACP + H+ + NADH -> 15-methyl-hexa-decanoyl-ACP + NAD+  (cytoplasm)
   Genes: H265_RS0107055

27. 4-methyl-3-oxo-hexanoyl-ACPmalonyl-[acyl-carrier-protein] C-acyltransferase (decarboxylating), EC 2.3.1.41
   2-methylbutanoyl-ACP,2-methylbutyryl-ACP + H+ + Malonyl-[acyl-carrier protein] -> 4-methyl-3-oxo-hexanoyl-ACP + acyl carrier protein + CO2  (cytoplasm)
   Genes: H265_RS0106030 and H265_RS0107020

28. 4-methyl-3-oxo-hexanoyl-ACPNADP+ oxidoreductase, EC 1.1.1.100
   4-methyl-3-oxo-hexanoyl-ACP + H+ + NADPH <-> 4-methyl-3-hydroxy-hexanoyl-ACP + NADP+  (cytoplasm)
   Genes: H265_RS0102520 or H265_RS0106020

29. 4-methyl-3-hydroxy-hexanoyl-ACP hydro-lyase, EC 4.2.1.59
   4-methyl-3-hydroxy-hexanoyl-ACP -> 4-methyl-trans-hex-2-enoyl-ACP + H2O  (cytoplasm)

30. 4-methyl-trans-hex-2-enoyl-ACPNAD+ oxidoreductase (A-specific), EC 1.3.1.9
   4-methyl-trans-hex-2-enoyl-ACP + H+ + NADH -> 4-methyl-hexanoyl-ACP + NAD+  (cytoplasm)
   Genes: H265_RS0107055

31. 4-methyl-hexanoyl-ACPmalonyl-[acyl-carrier-protein] C-acyltransferase (decarboxylating), EC 2.3.1.41
   4-methyl-hexanoyl-ACP + H+ + Malonyl-[acyl-carrier protein] -> 6-methyl-3-oxo-octanoyl-ACP + acyl carrier protein + CO2  (cytoplasm)
   Genes: H265_RS0107020 and H265_RS0106030

32. 6-methyl-3-oxo-octanoyl-ACPNADP+ oxidoreductase, EC 1.1.1.100
   6-methyl-3-oxo-octanoyl-ACP + H+ + NADPH <-> 6-methyl-3-hydroxy-octanoyl-ACP + NADP+  (cytoplasm)
   Genes: H265_RS0106020 or H265_RS0102520

33. 6-methyl-3-hydroxy-octanoyl-ACP hydro-lyase, EC 4.2.1.59
   6-methyl-3-hydroxy-octanoyl-ACP -> 6-methyl-trans-oct-2-enoyl-ACP + H2O  (cytoplasm)

34. 6-methyl-trans-oct-2-enoyl-ACPNAD+ oxidoreductase (A-specific), EC 1.3.1.9
   6-methyl-trans-oct-2-enoyl-ACP + H+ + NADH -> 6-methyl-octanoyl-ACP + NAD+  (cytoplasm)
   Genes: H265_RS0107055

35. 6-methyl-octanoyl-ACPmalonyl-[acyl-carrier-protein] C-acyltransferase (decarboxylating), EC 2.3.1.41
   6-methyl-octanoyl-ACP + H+ + Malonyl-[acyl-carrier protein] -> 8-methyl-3-oxo-decanoyl-ACP + acyl carrier protein + CO2  (cytoplasm)
   Genes: H265_RS0106030 and H265_RS0107020

36. 8-methyl-3-oxo-decanoyl-ACPNADP+ oxidoreductase, EC 1.1.1.100
   8-methyl-3-oxo-decanoyl-ACP + H+ + NADPH <-> 8-methyl-3-hydroxy-decanoyl-ACP + NADP+  (cytoplasm)
   Genes: H265_RS0102520 or H265_RS0106020

37. 8-methyl-3-hydroxy-decanoyl-ACP hydro-lyase, EC 4.2.1.59
   8-methyl-3-hydroxy-decanoyl-ACP -> 8-methyl-trans-dec-2-enoyl-ACP + H2O  (cytoplasm)

38. 8-methyl-trans-dec-2-enoyl-ACPNAD+ oxidoreductase (A-specific), EC 1.3.1.9
   8-methyl-trans-dec-2-enoyl-ACP + H+ + NADH -> 8-methyl-decanoyl-ACP + NAD+  (cytoplasm)
   Genes: H265_RS0107055

39. 8-methyl-decanoyl-ACPmalonyl-[acyl-carrier-protein] C-acyltransferase (decarboxylating), EC 2.3.1.41
   8-methyl-decanoyl-ACP + H+ + Malonyl-[acyl-carrier protein] -> 10-methyl-3-oxo-dodecanoyl-ACP + acyl carrier protein + CO2  (cytoplasm)
   Genes: H265_RS0106030 and H265_RS0107020

40. 10-methyl-3-oxo-dodecanoyl-ACPNADP+ oxidoreductase, EC 1.1.1.100
   10-methyl-3-oxo-dodecanoyl-ACP + H+ + NADPH <-> 10-methyl-3-hydroxy-dodecanoyl-ACP + NADP+  (cytoplasm)
   Genes: H265_RS0106020 or H265_RS0102520

41. 10-methyl-3-hydroxy-dodecanoyl-ACP hydro-lyase, EC 4.2.1.59
   10-methyl-3-hydroxy-dodecanoyl-ACP -> 10-methyl-trans-dodec-2-enoyl-ACP + H2O  (cytoplasm)

42. 10-methyl-trans-dodec-2-enoyl-ACPNAD+ oxidoreductase (A-specific), EC 1.3.1.9
   10-methyl-trans-dodec-2-enoyl-ACP + H+ + NADH -> 10-methyl-dodecanoyl-ACP + NAD+  (cytoplasm)
   Genes: H265_RS0107055

43. 10-methyl-dodecanoyl-ACPmalonyl-[acyl-carrier-protein] C-acyltransferase (decarboxylating), EC 2.3.1.41
   10-methyl-dodecanoyl-ACP + H+ + Malonyl-[acyl-carrier protein] -> 12-methyl-3-oxo-tetra-decanoyl-ACP + acyl carrier protein + CO2  (cytoplasm)
   Genes: H265_RS0107020 and H265_RS0106030

44. 12-methyl-3-oxo-tetra-decanoyl-ACPNADP+ oxidoreductase, EC 1.1.1.100
   12-methyl-3-oxo-tetra-decanoyl-ACP + H+ + NADPH <-> 12-methyl-3-hydroxy-tetra-decanoyl-ACP + NADP+  (cytoplasm)
   Genes: H265_RS0106020 or H265_RS0102520

45. 12-methyl-3-hydroxy-tetra-decanoyl-ACP hydro-lyase, EC 4.2.1.59
   12-methyl-3-hydroxy-tetra-decanoyl-ACP -> 12-methyl-trans-tetra-dec-2-enoyl-ACP + H2O  (cytoplasm)

46. 12-methyl-trans-tetra-dec-2-enoyl-ACPNAD+ oxidoreductase (A-specific), EC 1.3.1.9
   12-methyl-trans-tetra-dec-2-enoyl-ACP + H+ + NADH -> 12-methyl-tetra-decanoyl-ACP + NAD+  (cytoplasm)
   Genes: H265_RS0107055

47. 12-methyl-tetra-decanoyl-ACPmalonyl-[acyl-carrier-protein] C-acyltransferase (decarboxylating), EC 2.3.1.41
   12-methyl-tetra-decanoyl-ACP + H+ + Malonyl-[acyl-carrier protein] -> 14-methyl-3-oxo-hexa-decanoyl-ACP + acyl carrier protein + CO2  (cytoplasm)
   Genes: H265_RS0106030 and H265_RS0107020

48. 14-methyl-3-oxo-hexa-decanoyl-ACPNADP+ oxidoreductase, EC 1.1.1.100
   14-methyl-3-oxo-hexa-decanoyl-ACP + H+ + NADPH <-> 14-methyl-3-hydroxy-hexa-decanoyl-ACP + NADP+  (cytoplasm)
   Genes: H265_RS0102520 or H265_RS0106020

49. 14-methyl-3-hydroxy-hexa-decanoyl-ACP hydro-lyase, EC 4.2.1.59
   14-methyl-3-hydroxy-hexa-decanoyl-ACP -> 14-methyl-trans-hexa-dec-2-enoyl-ACP + H2O  (cytoplasm)

50. 14-methyl-trans-hexa-dec-2-enoyl-ACPNAD+ oxidoreductase (A-specific), EC 1.3.1.9
   14-methyl-trans-hexa-dec-2-enoyl-ACP + H+ + NADH -> 14-methyl-hexa-decanoyl-ACP + NAD+  (cytoplasm)
   Genes: H265_RS0107055

51. 10-methyl-trans-undec-2-enoyl-ACPNAD+ oxidoreductase (A-specific), EC 1.3.1.9
   10-methyl-trans-undec-2-enoyl-ACP + H+ + NADH -> 10-methyl-undecanoyl-ACP + NAD+  (cytoplasm)
   Genes: H265_RS0107055

52. 10-methyl-undecanoyl-ACPmalonyl-[acyl-carrier-protein] C-acyltransferase (decarboxylating), EC 2.3.1.41
   10-methyl-undecanoyl-ACP + H+ + Malonyl-[acyl-carrier protein] -> 12-methyl-3-oxo-tridecanoyl-ACP + acyl carrier protein + CO2  (cytoplasm)
   Genes: H265_RS0106030 and H265_RS0107020

53. 12-methyl-3-oxo-tridecanoyl-ACPNADP+ oxidoreductase, EC 1.1.1.100
   12-methyl-3-oxo-tridecanoyl-ACP + H+ + NADPH <-> 12-methyl-3-hydroxy-tridecanoyl-ACP + NADP+  (cytoplasm)
   Genes: H265_RS0102520 or H265_RS0106020

54. 12-methyl-trans-tridec-2-enoyl-ACPNAD+ oxidoreductase (A-specific), EC 1.3.1.9
   12-methyl-trans-tridec-2-enoyl-ACP + H+ + NADH -> 12-methyl-tridecanoyl-ACP + NAD+  (cytoplasm)
   Genes: H265_RS0107055

55. 12-methyl-tridecanoyl-ACPmalonyl-[acyl-carrier-protein] C-acyltransferase (decarboxylating), EC 2.3.1.41
   12-methyl-tridecanoyl-ACP + H+ + Malonyl-[acyl-carrier protein] -> 14-methyl-3-oxo-pentadecanoyl-ACP + acyl carrier protein + CO2  (cytoplasm)
   Genes: H265_RS0107020 and H265_RS0106030

56. 14-methyl-3-oxo-pentadecanoyl-ACPNADP+ oxidoreductase, EC 1.1.1.100
   14-methyl-3-oxo-pentadecanoyl-ACP + H+ + NADPH <-> 14-methyl-3-hydroxy-pentadecanoyl-ACP + NADP+  (cytoplasm)
   Genes: H265_RS0106020 or H265_RS0102520

57. 14-methyl-trans-pentadec-2-enoyl-ACPNAD+ oxidoreductase (A-specific), EC 1.3.1.9
   14-methyl-trans-pentadec-2-enoyl-ACP + H+ + NADH -> 14-methyl-pentadecanoyl-ACP + NAD+  (cytoplasm)
   Genes: H265_RS0107055

58. 4-methyl-trans-pent-2-enoyl-ACPNAD+ oxidoreductase (A-specific), EC 1.3.1.9
   4-methyl-trans-pent-2-enoyl-ACP + H+ + NADH -> 4-methyl-pentanoyl-ACP + NAD+  (cytoplasm)
   Genes: H265_RS0107055

59. 4-methyl-pentanoyl-ACPmalonyl-[acyl-carrier-protein] C-acyltransferase (decarboxylating), EC 2.3.1.41
   4-methyl-pentanoyl-ACP + H+ + Malonyl-[acyl-carrier protein] -> 6-methyl-3-oxo-heptanoyl-ACP + acyl carrier protein + CO2  (cytoplasm)
   Genes: H265_RS0107020 and H265_RS0106030

60. 6-methyl-3-oxo-heptanoyl-ACPNADP+ oxidoreductase, EC 1.1.1.100
   6-methyl-3-oxo-heptanoyl-ACP + H+ + NADPH <-> 6-methyl-3-hydroxy-heptanoyl-ACP + NADP+  (cytoplasm)
   Genes: H265_RS0106020 or H265_RS0102520

61. 6-methyl-trans-hept-2-enoyl-ACPNAD+ oxidoreductase (A-specific), EC 1.3.1.9
   6-methyl-trans-hept-2-enoyl-ACP + H+ + NADH -> 6-methyl-heptanoyl-ACP + NAD+  (cytoplasm)
   Genes: H265_RS0107055

62. 6-methyl-heptanoyl-ACPmalonyl-[acyl-carrier-protein] C-acyltransferase (decarboxylating), EC 2.3.1.41
   6-methyl-heptanoyl-ACP + H+ + Malonyl-[acyl-carrier protein] -> 8-methyl-3-oxo-nonanoyl-ACP + acyl carrier protein + CO2  (cytoplasm)
   Genes: H265_RS0107020 and H265_RS0106030

63. 8-methyl-3-oxo-nonanoyl-ACPNADP+ oxidoreductase, EC 1.1.1.100
   8-methyl-3-oxo-nonanoyl-ACP + H+ + NADPH <-> 8-methyl-3-hydroxy-nonanoyl-ACP + NADP+  (cytoplasm)
   Genes: H265_RS0102520 or H265_RS0106020

64. 8-methyl-trans-non-2-enoyl-ACPNAD+ oxidoreductase (A-specific), EC 1.3.1.9
   8-methyl-trans-non-2-enoyl-ACP + H+ + NADH -> 8-methyl-nonanoyl-ACP + NAD+  (cytoplasm)
   Genes: H265_RS0107055

65. 8-methyl-nonanoyl-ACPmalonyl-[acyl-carrier-protein] C-acyltransferase (decarboxylating), EC 2.3.1.41
   8-methyl-nonanoyl-ACP + H+ + Malonyl-[acyl-carrier protein] -> 10-methyl-3-oxo-undecanoyl-ACP + acyl carrier protein + CO2  (cytoplasm)
   Genes: H265_RS0107020 and H265_RS0106030

66. 10-methyl-3-oxo-undecanoyl-ACPNADP+ oxidoreductase, EC 1.1.1.100
   10-methyl-3-oxo-undecanoyl-ACP + H+ + NADPH <-> 10-methyl-3-hydroxy-undecanoyl-ACP + NADP+  (cytoplasm)
   Genes: H265_RS0102520 or H265_RS0106020

67. beta-ketoacyl-ACP synthase, EC 2.3.1.41
   Acetyl-ACP + H+ + Malonyl-[acyl-carrier protein] -> acyl carrier protein + Acetoacetyl-ACP + CO2  (cytoplasm)
   Genes: H265_RS0106030 and H265_RS0107020

68. 3-oxoacyl-[acyl-carrier-protein] reductase (n-C4:0), EC 1.1.1.100
   Acetoacetyl-ACP + H+ + NADPH <-> (3R)-3-Hydroxyacyl-[acyl-carrier protein] + NADP+  (cytoplasm)
   Genes: H265_RS0102520 or H265_RS0106020 or WP_001160843.1

69. 3-hydroxyacyl-[acyl-carrier-protein] dehydratase (n-C4:0), EC 4.2.1.59
   (3R)-3-Hydroxyacyl-[acyl-carrier protein] -> But-2-enoyl-[acyl-carrier protein] + H2O  (cytoplasm)

70. enoyl-[acyl-carrier-protein] reductase (NADH) (n-C4:0), EC 1.3.1.9
   But-2-enoyl-[acyl-carrier protein] + H+ + NADH -> Butyryl-ACP (n-C4:0ACP) + NAD+  (cytoplasm)
   Genes: H265_RS0107055

71. 3-oxoacyl-[acyl-carrier-protein] synthase (n-C6:0), EC 2.3.1.41
   Butyryl-ACP (n-C4:0ACP) + H+ + Malonyl-[acyl-carrier protein] -> 3-Oxohexanoyl-[acyl-carrier protein] + acyl carrier protein + CO2  (cytoplasm)
   Genes: H265_RS0107020 and H265_RS0106030

72. 3-oxoacyl-[acyl-carrier-protein] reductase (n-C6:0), EC 1.1.1.100
   3-Oxohexanoyl-[acyl-carrier protein] + H+ + NADPH <-> (R)-3-Hydroxyhexanoyl-[acyl-carrier protein] + NADP+  (cytoplasm)
   Genes: H265_RS0102520 or H265_RS0106020 or WP_001160843.1

73. 3-hydroxyacyl-[acyl-carrier-protein] dehydratase (n-C6:0), EC 4.2.1.59
   (R)-3-Hydroxyhexanoyl-[acyl-carrier protein] -> H2O + trans-Hex-2-enoyl-[acyl-carrier protein]  (cytoplasm)

74. enoyl-[acyl-carrier-protein] reductase (NADH) (n-C6:0), EC 1.3.1.9
   H+ + NADH + trans-Hex-2-enoyl-[acyl-carrier protein] -> Hexanoyl-ACP (n-C6:0ACP) + NAD+  (cytoplasm)
   Genes: H265_RS0107055

75. 3-oxoacyl-[acyl-carrier-protein] synthase (n-C8:0), EC 2.3.1.41
   H+ + Hexanoyl-ACP (n-C6:0ACP) + Malonyl-[acyl-carrier protein] -> 3-Oxooctanoyl-[acyl-carrier protein] + acyl carrier protein + CO2  (cytoplasm)
   Genes: H265_RS0107020 and H265_RS0106030

76. 3-oxoacyl-[acyl-carrier-protein] reductase (n-C8:0), EC 1.1.1.100
   3-Oxooctanoyl-[acyl-carrier protein] + H+ + NADPH <-> (R)-3-Hydroxyoctanoyl-[acyl-carrier protein] + NADP+  (cytoplasm)
   Genes: H265_RS0106020 or H265_RS0102520 or WP_001160843.1

77. 3-hydroxyacyl-[acyl-carrier-protein] dehydratase (n-C8:0), EC 4.2.1.59
   (R)-3-Hydroxyoctanoyl-[acyl-carrier protein] -> H2O + trans-Oct-2-enoyl-[acyl-carrier protein]  (cytoplasm)

78. enoyl-[acyl-carrier-protein] reductase (NADH) (n-C8:0), EC 1.3.1.9
   H+ + NADH + trans-Oct-2-enoyl-[acyl-carrier protein] -> NAD+ + Octanoyl-ACP (n-C8:0ACP)  (cytoplasm)
   Genes: H265_RS0107055

79. 3-oxoacyl-[acyl-carrier-protein] synthase (n-C10:0), EC 2.3.1.41
   H+ + Malonyl-[acyl-carrier protein] + Octanoyl-ACP (n-C8:0ACP) -> 3-Oxodecanoyl-[acyl-carrier protein] + acyl carrier protein + CO2  (cytoplasm)
   Genes: H265_RS0107020 and H265_RS0106030

80. 3-oxoacyl-[acyl-carrier-protein] reductase (n-C10:0), EC 1.1.1.100
   3-Oxodecanoyl-[acyl-carrier protein] + H+ + NADPH <-> (R)-3-Hydroxydecanoyl-[acyl-carrier protein] + NADP+  (cytoplasm)
   Genes: H265_RS0102520 or H265_RS0106020 or WP_001160843.1

81. 3-hydroxyacyl-[acyl-carrier-protein] dehydratase (n-C10:0), EC 4.2.1.59
   (R)-3-Hydroxydecanoyl-[acyl-carrier protein] -> H2O + trans-Dec-2-enoyl-[acyl-carrier protein]  (cytoplasm)

82. enoyl-[acyl-carrier-protein] reductase (NADH) (n-C10:0), EC 1.3.1.9
   H+ + NADH + trans-Dec-2-enoyl-[acyl-carrier protein] -> Decanoyl-ACP (n-C10:0ACP) + NAD+  (cytoplasm)
   Genes: H265_RS0107055

83. 3-oxoacyl-[acyl-carrier-protein] synthase (n-C12:0), EC 2.3.1.41
   Decanoyl-ACP (n-C10:0ACP) + H+ + Malonyl-[acyl-carrier protein] -> 3-Oxododecanoyl-[acyl-carrier protein] + acyl carrier protein + CO2  (cytoplasm)
   Genes: H265_RS0106030 and H265_RS0107020

84. 3-oxoacyl-[acyl-carrier-protein] reductase (n-C12:0), EC 1.1.1.100
   3-Oxododecanoyl-[acyl-carrier protein] + H+ + NADPH <-> (R)-3-Hydroxydodecanoyl-[acyl-carrier protein] + NADP+  (cytoplasm)
   Genes: H265_RS0106020 or H265_RS0102520 or WP_001160843.1

85. 3-hydroxyacyl-[acyl-carrier-protein] dehydratase (n-C12:0), EC 4.2.1.59
   (R)-3-Hydroxydodecanoyl-[acyl-carrier protein] -> H2O + trans-Dodec-2-enoyl-[acyl-carrier protein]  (cytoplasm)

86. enoyl-[acyl-carrier-protein] reductase (NADH) (n-C12:0), EC 1.3.1.9
   H+ + NADH + trans-Dodec-2-enoyl-[acyl-carrier protein] -> Dodecanoyl-ACP (n-C12:0ACP) + NAD+  (cytoplasm)
   Genes: H265_RS0107055

87. 3-oxoacyl-[acyl-carrier-protein] synthase (n-C14:0), EC 2.3.1.41
   Dodecanoyl-ACP (n-C12:0ACP) + H+ + Malonyl-[acyl-carrier protein] -> 3-Oxotetradecanoyl-[acyl-carrier protein] + acyl carrier protein + CO2  (cytoplasm)
   Genes: H265_RS0106030 and H265_RS0107020

88. 3-oxoacyl-[acyl-carrier-protein] reductase (n-C14:0), EC 1.1.1.100
   3-Oxotetradecanoyl-[acyl-carrier protein] + H+ + NADPH <-> (R)-3-Hydroxytetradecanoyl-[acyl-carrier protein] + NADP+  (cytoplasm)
   Genes: H265_RS0106020 or H265_RS0102520 or WP_001160843.1

89. 3-hydroxyacyl-[acyl-carrier-protein] dehydratase (n-C14:0), EC 4.2.1.59
   (R)-3-Hydroxytetradecanoyl-[acyl-carrier protein] -> H2O + trans-Tetradec-2-enoyl-[acyl-carrier protein]  (cytoplasm)

90. enoyl-[acyl-carrier-protein] reductase (NADH) (n-C14:0), EC 1.3.1.9
   H+ + NADH + trans-Tetradec-2-enoyl-[acyl-carrier protein] -> Myristoyl-ACP (n-C14:0ACP) + NAD+  (cytoplasm)
   Genes: H265_RS0107055

91. 3-oxoacyl-[acyl-carrier-protein] synthase (n-C16:0), EC 2.3.1.41
   H+ + Malonyl-[acyl-carrier protein] + Myristoyl-ACP (n-C14:0ACP) -> 3-Oxohexadecanoyl-[acyl-carrier protein] + acyl carrier protein + CO2  (cytoplasm)
   Genes: H265_RS0107020 and H265_RS0106030

92. 3-oxoacyl-[acyl-carrier-protein] reductase (n-C16:0), EC 1.1.1.100
   3-Oxohexadecanoyl-[acyl-carrier protein] + H+ + NADPH <-> R-3-hydroxypalmitoyl-[acyl-carrier protein] + NADP+  (cytoplasm)
   Genes: H265_RS0102520 or H265_RS0106020 or WP_001160843.1

93. 3-hydroxyacyl-[acyl-carrier-protein] dehydratase (n-C16:0), EC 4.2.1.59
   R-3-hydroxypalmitoyl-[acyl-carrier protein] -> H2O + trans-Hexadec-2-enoyl-[acyl-carrier protein]  (cytoplasm)

94. enoyl-[acyl-carrier-protein] reductase (NADH) (n-C16:0), EC 1.3.1.9
   H+ + NADH + trans-Hexadec-2-enoyl-[acyl-carrier protein] -> NAD+ + Palmitoyl-ACP (n-C16:0ACP)  (cytoplasm)
   Genes: H265_RS0107055

95. 3-oxoacyl-[acyl-carrier-protein] synthase (n-C18:0), EC 2.3.1.41
   H+ + Malonyl-[acyl-carrier protein] + Palmitoyl-ACP (n-C16:0ACP) -> 3-Oxooctadecanoyl-[acyl-carrier protein] + acyl carrier protein + CO2  (cytoplasm)
   Genes: H265_RS0106030 and H265_RS0107020

96. 3-oxoacyl-[acyl-carrier-protein] reductase (n-C18:0), EC 1.1.1.100
   3-Oxooctadecanoyl-[acyl-carrier protein] + H+ + NADPH <-> (R)-3-Hydroxyoctadecanoyl-[acyl-carrier protein] + NADP+  (cytoplasm)
   Genes: H265_RS0102520 or H265_RS0106020

97. 3-hydroxyacyl-[acyl-carrier-protein] dehydratase (n-C18:0), EC 4.2.1.59
   (R)-3-Hydroxyoctadecanoyl-[acyl-carrier protein] -> H2O + trans-octadec-2-enoyl-[acyl-carrier protein]  (cytoplasm)

98. enoyl-[acyl-carrier-protein] reductase (NADH) (n-C18:0), EC 1.3.1.9
   H+ + NADH + trans-octadec-2-enoyl-[acyl-carrier protein] -> NAD+ + Octadecanoyl-ACP (n-C18:0ACP)  (cytoplasm)
   Genes: H265_RS0107055

99. Fatty Acid Synthase Polyunsaturated Fatty Acid Biosynthesis, EC 2.3.1.85
   3-Oxostearoyl-ACP + H+ + NADPH -> 3-Hydroxystearoyl-ACP + NADP+  (cytoplasm)
   Genes: WP_001160843.1

Genes: H265_RS0102520, H265_RS0106020, WP_001160843.1, H265_RS0107020, H265_RS0106030, H265_RS0107055